One subsystem of Model Exported from COBRA Toolbox (hongzhonglu/yeast_GEM_multi_omics_analysis), a genome-scale metabolic model of Saccharomyces cerevisiae S288C: 14 reactions and 16 genes.

1. aspartate transaminase
   2-oxoglutarate + L-aspartate <=> L-glutamate + oxaloacetate  (cytoplasm)
   Genes: AAT2

2. Monoamide of a dicarboxylic acid amidohydrolase
   H2O + 2-Oxoglutaramate <=> 2-oxoglutarate + ammonium  (cytoplasm)
   Genes: NIT3
   Note: added after new annotation (PR #142)

3. 4-aminobutyrate transaminase
   2-oxoglutarate + gamma-aminobutyrate => L-glutamate + succinic semialdehyde  (cytoplasm)
   Genes: UGA1

4. aspartate transaminase
   2-oxoglutarate + L-aspartate <=> L-glutamate + oxaloacetate  (cytoplasm)
   Genes: AAT2

5. glutamate decarboxylase
   H+ + L-glutamate => CO2 + gamma-aminobutyrate  (cytoplasm)
   Genes: GAD1

6. glutamine synthetase
   ammonium + ATP + L-glutamate => ADP + H+ + L-glutamine + phosphate  (cytoplasm)
   Genes: GLN1

7. asparagine synthase (glutamine-hydrolysing)
   ATP + H2O + L-aspartate + L-glutamine => AMP + diphosphate + H+ + L-asparagine + L-glutamate  (cytoplasm)
   Genes: ASN2 or ASN1

8. L-asparaginase
   H2O + L-asparagine => ammonium + L-aspartate  (cytoplasm)
   Genes: ASP1

9. glutamate synthase (NADH2)
   2-oxoglutarate + H+ + L-glutamine + NADH => 2 L-glutamate + NAD  (cytoplasm)
   Genes: GLT1

10. glutamine-fructose-6-phosphate transaminase
   D-fructose 6-phosphate + L-glutamine => alpha-D-glucosamine 6-phosphate + L-glutamate  (cytoplasm)
   Genes: YMR084W or GFA1
   Note: alternative MetaNetX ID MNXR124393 (PR #220)

11. succinate-semialdehyde dehydrogenase (NADP)
   H2O + NADP(+) + succinic semialdehyde => 2 H+ + NADPH + succinate  (cytoplasm)
   Genes: UGA2

12. glutamate dehydrogenase (NADP)
   2-oxoglutarate + ammonium + H+ + NADPH => H2O + L-glutamate + NADP(+)  (cytoplasm)
   Genes: GDH3 or GDH1

13. aspartate transaminase
   L-glutamate + oxaloacetate => 2-oxoglutarate + L-aspartate  (cytoplasm)
   Genes: AAT1

14. L-alanine transaminase
   2-oxoglutarate + L-alanine <=> L-glutamate + pyruvate  (cytoplasm)
   Genes: ALT1

Genes: UGA1, ASN2, ASN1, AAT2, AAT1, GAD1, GDH3, GDH1, GLT1, GLN1, YMR084W, GFA1, ALT1, ASP1, UGA2, NIT3

Subsystem: Alanine, aspartate and glutamate metabolism